Selenocompound metabolism in Azoarcus sp. KH32C
Subsystem of Path2Models BMID000000142226, a genome-scale metabolic model of Azoarcus sp. KH32C. It holds 9 reactions and 10 genes.
The model assigns no subsystems; reactions are grouped by the KEGG pathway of their KEGG reaction, so a group may be only a fragment of its pathway. Arrows are two-way because the pipeline did not curate directions.

- 2 H(+) + 3 H2O + 3 NADP(+) + hydrogen selenide <=> 5 H(+) + selenous acid + 3 NADPH in the intracellular. Hydrogen selenide:NADP+ oxidoreductase (EC 1.8.1.2, 1.8.1.9), encoded by AZKH_3194.
- H2O + ATP + hydrogen selenide <=> H(+) + selenophosphate + AMP + phosphate in the intracellular. ATP:selenide, water phosphotransferase (EC 2.7.9.3), encoded by AZKH_2217.
- H(+) + L-alanine zwitterion + an oxidized electron acceptor + hydrogen selenide <=> AH2 + L-selenocysteine zwitterion in the intracellular. L-selenocysteine selenide-lyase (L-alanine-forming) (EC 4.4.1.16), encoded by AZKH_2787.
- 2 H(+) + selenic acid + ATP <=> 2 H(+) + diphosphate(3-) + adenosine 5'-phosphoselenate in the intracellular. ATP:selenate adenylyltransferase (EC 2.7.7.4), encoded by AZKH_3584 or AZKH_3585 or AZKH_4285.
- diphosphate(3-) + AMP + Sem-tRNA(Met) <=> L-selenomethionine + ATP + tRNA(Met) in the intracellular. Selenomethionine:tRNAMet ligase (AMP-forming) (EC 6.1.1.10), encoded by AZKH_1290.
- 5 H(+) + L-selenomethionine + tetrahydropteroyltri-L-glutamate(4-) <=> 5 H(+) + selenohomocysteine + 5-methyltetrahydropteroyltri-L-glutamate(4-) in the intracellular. 5-methyltetrahydropteroyltri-L-glutamate:L-selenohomocysteine Se-methyltransferase (EC 2.1.1.13, 2.1.1.14), encoded by AZKH_4385 or AZKH_p0164.
- 2 H(+) + NH4(+) + pyruvate + selenohomocysteine <=> 2 H(+) + L-selenocystathionine + H2O in the intracellular. Selenocystathionine L-homocysteine-lyase (deaminating) (EC 4.4.1.8), encoded by AZKH_3945.
- H2O + Se-methyl-L-selenocysteine zwitterion <=> NH4(+) + pyruvate + methylselenol in the intracellular. Se-methyl-L-selenocysteine methaneselenol-lyase (deaminating; pyruvate-forming) (EC 4.4.1.16), encoded by AZKH_2787.
- 2 H2O + 2 NADP(+) + methylselenol <=> 2 H(+) + Methylselenic acid + 2 NADPH in the intracellular. methaneselenol:NADP+ oxidoreductase (EC 1.8.1.9), encoded by AZKH_3194.